One subsystem of NT5042 (franciscozorrilla/melanie_screen_GEMs), a genome-scale metabolic model of an organism or community that the file does not name: 3 reactions and 10 genes.
The model file names no subsystems; reactions are grouped by the subsystem or pathway that their identifiers have in BiGG, VMH, KEGG or MetaCyc, so a group may be only a fragment of its pathway.

reaction | equation | compartment | EC | gene rule | PMID
L-arginine transport via ABC system | ATP [cytosol] + H2O [cytosol] + L-Arginine [extracellular space] -> ADP [cytosol] + L-Arginine [cytosol] + H+ [cytosol] + Phosphate [cytosol] | several | 3.6.3.21 | NC_014334_2_1131 or NC_014334_2_2601 or (NC_014334_2_1129 and NC_014334_2_1131 and NC_014334_2_2601) | -
L-lysine transport via ABC system | ATP [cytosol] + H2O [cytosol] + L-Lysine [extracellular space] -> ADP [cytosol] + H+ [cytosol] + L-Lysine [cytosol] + Phosphate [cytosol] | several | 3.6.3.21 | NC_014334_2_1674 or NC_014334_2_2601 | -
L-threonine transport via ABC system | ATP [cytosol] + H2O [cytosol] + L-Threonine [extracellular space] -> ADP [cytosol] + H+ [cytosol] + Phosphate [cytosol] + L-Threonine [cytosol] | several | - | (NC_014334_2_278 and NC_014334_2_280 and NC_014334_2_535) or (NC_014334_2_276 and NC_014334_2_277 and NC_014334_2_278 and NC_014334_2_279 and NC_014334_2_280) | -

Genes: NC_014334_2_1131, NC_014334_2_2601, NC_014334_2_1129, NC_014334_2_1674, NC_014334_2_278, NC_014334_2_280, NC_014334_2_535, NC_014334_2_276, NC_014334_2_277, NC_014334_2_279

Subsystem: ATP-driven transport